One subsystem of 1870991.0 (lanl/friendlyNets), a genome-scale metabolic model of Massilioclostridium coli: 12 reactions and 12 genes.
The model file names no subsystems; reactions are grouped by the subsystem or pathway that their identifiers have in BiGG, VMH, KEGG or MetaCyc, so a group may be only a fragment of its pathway.

1. Nicotinamide ribonucleotide phosphohydrolase, EC 3.1.3.5
   Nicotinamide ribonucleotide + H2O → N-Ribosylnicotinamide + Phosphate  (cytosol)
   Genes: WP_270739937.1

2. Nicotinamide-D-ribonucleotide amidohydrolase, EC 3.5.1.42
   H2O + Nicotinamide ribonucleotide ⇌ NH3 + Nicotinate ribonucleotide  (cytosol)
   Genes: WP_270738834.1 or WP_069987497.1

3. Nicotinate D-ribonucleotide phosphohydrolase, EC 3.1.3.5
   Nicotinate ribonucleotide + H2O → Nicotinate D-ribonucleoside + Phosphate  (cytosol)
   Genes: WP_270739440.1 or WP_186995789.1 or WP_270739937.1

4. Nicotinate D-ribonucleotide:diphosphate phosphoribosyltransferase, EC 2.4.2.11
   PPi + Nicotinate ribonucleotide ⇌ PRPP + Niacin  (cytosol)
   Genes: WP_069988696.1

5. Nicotinate-nucleotide:pyrophosphate phosphoribosyltransferase (carboxylating), EC 2.4.2.19
   H+ + PRPP + Quinolinate → CO2 + PPi + Nicotinate ribonucleotide  (cytosol)
   Genes: WP_270738933.1

6. nicotinic acid mononucleotide pyrophosphorylase, EC 2.4.2.11, 6.3.4.21
   H2O + ATP + PRPP + Niacin → ADP + Phosphate + PPi + H+ + Nicotinate ribonucleotide  (cytosol)
   Genes: WP_069988696.1

7. Nicotinamide amidohydrolase, EC 3.5.1.19, 3.5.1.4
   Nicotinamide + H2O → Niacin + NH3  (cytosol)
   Genes: WP_270739737.1

8. ATP:NAD+ 2'-phosphotransferase, EC 2.7.1.23
   ATP + NAD → NADP + ADP + H+  (cytosol)
   Genes: WP_069988992.1

9. L-aspartate:oxygen oxidoreductase, EC 1.4.3.16
   O2 + L-Aspartate → H2O2 + H+ + Iminoaspartate  (cytosol)
   Genes: WP_270738931.1

10. glycerone phosphate:iminosuccinate alkyltransferase (cyclizing), EC 2.5.1.72
   Glycerone-phosphate + Iminoaspartate → Quinolinate + 2 H2O + Phosphate  (cytosol)
   Genes: WP_270740100.1

11. deamido-NAD+:ammonia ligase (AMP-forming), EC 6.3.1.5, 6.3.5.1
   Deamido-NAD + ATP + NH3 → NAD + PPi + AMP + 2 H+  (cytosol)
   Genes: WP_270739293.1

12. ATP:nicotinamide-nucleotide adenylyltransferase, EC 2.7.7.1, 2.7.7.18
   ATP + Nicotinamide ribonucleotide → NAD + PPi  (cytosol)

Subsystem: Nicotinate and nicotinamide metabolism